A KEGG organism pathway
Organism: Burkholderia mallei 23344 (Prokaryotes > Bacteria > Betaproteobacteria > Burkholderia)
Genes are placed on KEGG's reference pathway by orthology. The organism may not use every step.

## Reaction sequence 1 (genes listed for only part of it)
Step 1: Acetyl-CoA <=> Acetoacetyl-CoA. 2 Acetyl-CoA <=> CoA + Acetoacetyl-CoA (R00238, EC 2.3.1.9). Catalysed by acetyl-CoA C-acetyltransferase: DM55_1175, DM55_3164, DM55_3169, DM55_605.
Step 2: Acetoacetyl-CoA + Acetyl-CoA => (S)-3-Hydroxy-3-methylglutaryl-CoA. Reaction R01978. No gene is listed for this step.
Step 3: (S)-3-Hydroxy-3-methylglutaryl-CoA => Acetoacetate + Acetyl-CoA. Reaction R01360. No gene is listed for this step.
Step 4: Acetoacetate <=> (R)-3-Hydroxybutanoate. (R)-3-Hydroxybutanoate + NAD+ <=> Acetoacetate + NADH + H+ (R01361, EC 1.1.1.30). Catalysed by 3-hydroxybutyrate dehydrogenase: DM55_3682.
Step 5: From the product of step 3: Acetoacetate => Acetone. Acetoacetate <=> Acetone + CO2 (R01366, EC 4.1.1.4). Catalysed by acetoacetate decarboxylase: DM55_3681.

## Further reactions
  Acetoacetate <=> Acetoacetyl-CoA. Succinyl-CoA + Acetoacetate <=> Succinate + Acetoacetyl-CoA (R00410, EC 2.8.3.5). Catalysed by 3-oxoacid CoA-transferase subunit A: DM55_3044; 3-oxoacid CoA-transferase subunit B: DM55_3045.
  Propan-2-ol <=> Acetone. Propan-2-ol + NAD+ <=> Acetone + NADH + H+ (R10703, EC 1.1.1.-). Catalysed by alcohol dehydrogenase: DM55_4729.
  Succinate <=> Fumarate. Quinone + Succinate <=> Hydroquinone + Fumarate (R02164, EC 1.3.5.1). Catalysed by succinate dehydrogenase flavoprotein subunit: sdhA (DM55_3322); succinate dehydrogenase iron-sulfur subunit: DM55_3321, DM55_3798; succinate dehydrogenase cytochrome b subunit: sdhC (DM55_3324); succinate dehydrogenase membrane anchor subunit: sdhD (DM55_3323).
  (R)-Malate <=> Pyruvate. (R)-Malate + NAD+ <=> Pyruvate + CO2 + NADH + H+ (R00215, EC 1.1.1.83). Catalysed by tartrate dehydrogenase/decarboxylase / D-malate dehydrogenase: DM55_3688.
  Pyruvate => (S)-2-Acetolactate. (S)-2-Acetolactate + CO2 <=> 2 Pyruvate (R00226, EC 2.2.1.6). Catalysed by acetolactate synthase I/II/III large subunit: DM55_1120, ilvB (DM55_2589), DM55_3505, DM55_4192; acetolactate synthase I/III small subunit: ilvN (DM55_2590).
  Crotonoyl-CoA => Butanoyl-CoA. Butanoyl-CoA + NAD+ <=> Crotonoyl-CoA + NADH + H+ (R01171, EC 1.3.1.44). Catalysed by enoyl-[acyl-carrier protein] reductase / trans-2-enoyl-CoA reductase (NAD+): DM55_2100.
  Crotonoyl-CoA <=> (S)-3-Hydroxybutanoyl-CoA. (S)-3-Hydroxybutanoyl-CoA <=> Crotonoyl-CoA + H2O (R03026, EC 4.2.1.17). Catalysed by enoyl-CoA hydratase: DM55_4125; 3-hydroxyacyl-CoA dehydrogenase / enoyl-CoA hydratase / 3-hydroxybutyryl-CoA epimerase: DM55_1174.
  (S)-3-Hydroxybutanoyl-CoA <=> Acetoacetyl-CoA. (S)-3-Hydroxybutanoyl-CoA + NAD+ <=> Acetoacetyl-CoA + NADH + H+ (R01975, EC 1.1.1.35). Catalysed by 3-hydroxyacyl-CoA dehydrogenase / enoyl-CoA hydratase / 3-hydroxybutyryl-CoA epimerase: DM55_1174; 3-hydroxyacyl-CoA dehydrogenase: DM55_1601, DM55_75, DM55_796.
  (S)-3-Hydroxybutanoyl-CoA <=> (R)-3-Hydroxybutanoyl-CoA (R03276, EC 5.1.2.3). Catalysed by 3-hydroxyacyl-CoA dehydrogenase / enoyl-CoA hydratase / 3-hydroxybutyryl-CoA epimerase: DM55_1174.
  (R)-3-Hydroxybutanoyl-CoA <=> Acetoacetyl-CoA. (R)-3-Hydroxybutanoyl-CoA + NADP+ <=> Acetoacetyl-CoA + NADPH + H+ (R01977, EC 1.1.1.36). Catalysed by acetoacetyl-CoA reductase: phbB-1 (DM55_3168), phbB (DM55_3548).
  (R)-3-Hydroxybutanoyl-CoA <=> Poly-beta-hydroxybutyrate. n (R)-3-Hydroxybutanoyl-CoA <=> Poly-beta-hydroxybutyrate + n CoA (R04254, EC 2.3.1.304). Catalysed by poly[(R)-3-hydroxyalkanoate] polymerase subunit PhaC: phbC (DM55_3170), DM55_3589.
  Poly-beta-hydroxybutyrate <=> (R)-3-((R)-3-Hydroxybutanoyloxy)butanoate. Poly-beta-hydroxybutyrate + H2O <=> Poly[(R)-3-hydroxybutanoate]x + (R)-3-((R)-3-Hydroxybutanoyloxy)butanoate (R05118, EC 3.1.1.75). Catalysed by poly(3-hydroxybutyrate) depolymerase: phaZ (DM55_2514), DM55_2798.
  (R)-3-((R)-3-Hydroxybutanoyloxy)butanoate <=> (R)-3-Hydroxybutanoate. (R)-3-((R)-3-Hydroxybutanoyloxy)butanoate + H2O <=> 2 (R)-3-Hydroxybutanoate (R00048, EC 3.1.1.22). Catalysed by hydroxybutyrate-dimer hydrolase: phaZ2 (DM55_2423).
  4-Hydroxybutanoic acid <=> Succinate semialdehyde. 4-Hydroxybutanoic acid + NAD+ <=> Succinate semialdehyde + NADH + H+ (R01644, EC 1.1.1.61). Catalysed by 4-hydroxybutyrate dehydrogenase: DM55_2122.
  Succinyl-CoA <=> Succinate. Succinyl-CoA + Acetate <=> Acetyl-CoA + Succinate (R10343, EC 2.8.3.18). Catalysed by succinyl-CoA:acetate CoA-transferase: DM55_4019.

Name of this pathway: Butanoate metabolism - Burkholderia mallei 23344
KEGG pathway bmal00650
Class: Metabolism > Carbohydrate metabolism
